Cardiolipin Biosynthesis CL(16:0/i-16:0/19:0/a-25:0) (SMP0208566)

Organism: Homo sapiens
Category: Metabolic

Description
Cardiolipin (CL) is an important component of the inner mitochondrial membrane where it constitutes about 20% of the total lipid composition. It is essential for the optimal function of numerous enzymes that are involved in mitochondrial energy metabolism (Wikipedia). Cardiolipin biosynthesis occurs mainly in the mitochondria, but there also exists an alternative synthesis route for CDP-diacylglycerol that takes place in the endoplasmic reticulum. This second route may supplement this pathway. All membrane-localized enzymes are coloured dark green in the image. First, dihydroxyacetone phosphate (or glycerone phosphate) from glycolysis is used by the cytosolic enzyme glycerol-3-phosphate dehydrogenase [NAD(+)] to synthesize sn-glycerol 3-phosphate. Second, the mitochondrial outer membrane enzyme glycerol-3-phosphate acyltransferase esterifies an acyl-group to the sn-1 position of sn-glycerol 3-phosphate to form 1-acyl-sn-glycerol 3-phosphate (lysophosphatidic acid or LPA). Third, the enzyme 1-acyl-sn-glycerol-3-phosphate acyltransferase converts LPA into phosphatidic acid (PA or 1,2-diacyl-sn-glycerol 3-phosphate) by esterifying an acyl-group to the sn-2 position of the glycerol backbone. PA is then transferred to the inner mitochondrial membrane to continue cardiolipin synthesis. Fourth, magnesium-dependent phosphatidate cytidylyltransferase catalyzes the conversion of PA into CDP-diacylglycerol. Fifth, CDP-diacylglycerol--glycerol-3-phosphate 3-phosphatidyltransferase synthesizes phosphatidylglycerophosphate (PGP). Sixth, phosphatidylglycerophosphatase and protein-tyrosine phosphatase dephosphorylates PGP to form phosphatidylglycerol (PG). Last, cardiolipin synthase catalyzes the synthesis of cardiolipin by transferring a phosphatidyl group from a second CDP-diacylglycerol to PG. It requires a divalent metal cation cofactor.

References
PMID 16678169, PMID 21173190, PMID 22409430, PMID 18238778, PMID 16460752, PMID 24549054, PMID 7772607, PMID 14702039, PMID 17974005